Path2Models BMID000000141673: Fructose and mannose metabolism
Organism: Brucella abortus A13334
17 reactions and 16 genes.
The model assigns no subsystems; reactions are grouped by the KEGG pathway of their KEGG reaction, so a group may be only a fragment of its pathway. Arrows are two-way because the pipeline did not curate directions.

1. D-fructose-1,6-bisphosphate D-glyceraldehyde-3-phosphate-lyase (glycerone-phosphate-forming), EC 4.1.2.13
   D-fructofuranose 1,6-bisphosphate(4-) <-> D-glyceraldehyde 3-phosphate + glycerone phosphate  (intracellular)
   Genes: BAA13334_II00810
   KEGG R01068, R01070

2. D-glyceraldehyde-3-phosphate aldose-ketose-isomerase, EC 5.3.1.1
   glycerone phosphate <-> D-glyceraldehyde 3-phosphate  (intracellular)
   Genes: BAA13334_I02159 or BAA13334_II00814
   KEGG R01015

3. D-Fructose 1-phosphate D-glyceraldehyde-3-phosphate-lyase, EC 4.1.2.13
   D-glyceraldehyde + glycerone phosphate <-> D-fructofuranose 1-phosphate(2-)  (intracellular)
   Genes: BAA13334_II00810
   KEGG R02568

4. L-Fuculose-1-phosphate lactaldehyde-lyase, EC 4.1.2.17
   (S)-lactaldehyde + glycerone phosphate <-> L-fuculose 1-phosphate(2-)  (intracellular)
   Genes: BAA13334_II00060
   KEGG R02262

5. D-Fructose-1,6-bisphosphate 1-phosphohydrolase, EC 3.1.3.11
   H2O + D-fructofuranose 1,6-bisphosphate(4-) <-> beta-D-fructofuranose 6-phosphate(2-) + phosphate  (intracellular)
   Genes: BAA13334_I01949 or BAA13334_II00809
   KEGG R00762, R04780

6. ATP:D-fructose 6-phosphotransferase, EC 2.7.1.1, 2.7.1.4
   H(+) + ADP + beta-D-fructofuranose 6-phosphate(2-) <-> beta-D-fructofuranose + ATP  (intracellular)
   Genes: BAA13334_I00283
   KEGG R00760, R00867

7. alpha-D-Glucose aldose-ketose-isomerase, EC 5.3.1.5
   alpha-D-glucose <-> beta-D-fructofuranose  (intracellular)
   Genes: BAA13334_I03075
   KEGG R00878

8. D-mannose-6-phosphate aldose-ketose-isomerase, EC 5.3.1.8
   beta-D-fructofuranose 6-phosphate(2-) <-> D-mannopyranose 6-phosphate(2-)  (intracellular)
   Genes: BAA13334_I03085
   KEGG R00772, R01819

9. Protein-N(pai)-phosphohistidine:sugar N(pai)-phosphotransferase, EC 2.7.1.69
   2 H(+) + D-mannopyranose 6-phosphate(2-) + Protein histidine <-> D-mannopyranose + Protein N(pi)-phospho-L-histidine  (intracellular)
   Genes: BAA13334_I00639
   KEGG R02630

10. ATP:D-mannose 6-phosphotransferase, EC 2.7.1.1, 2.7.1.7
   H(+) + D-mannopyranose 6-phosphate(2-) + ADP <-> D-mannopyranose + ATP  (intracellular)
   Genes: BAA13334_I00639
   KEGG R01326

11. D-mannose 6-phosphate 1,6-phosphomutase, EC 5.4.2.8
   alpha-D-mannose 1-phosphate(2-) <-> D-mannopyranose 6-phosphate(2-)  (intracellular)
   Genes: BAA13334_I03087 or BAA13334_II01557
   KEGG R01818

12. ATP:D-fructose-6-phosphate 1-phosphotransferase, EC 2.7.1.11
   H(+) + D-fructofuranose 1,6-bisphosphate(4-) + ADP <-> ATP + beta-D-fructofuranose 6-phosphate(2-)  (intracellular)
   Genes: BAA13334_I01949 or BAA13334_II00809
   KEGG R00756, R04779

13. diphosphate:D-fructose-6-phosphate 1-phosphotransferase, EC 2.7.1.90
   H(+) + D-fructofuranose 1,6-bisphosphate(4-) + phosphate <-> diphosphate(3-) + beta-D-fructofuranose 6-phosphate(2-)  (intracellular)
   Genes: BAA13334_I01949 or BAA13334_II00809
   KEGG R00764, R02073

14. GTP:alpha-D-mannose-1-phosphate guanylyltransferase, EC 2.7.7.13
   H(+) + GTP + alpha-D-mannose 1-phosphate(2-) <-> diphosphate(3-) + GDP-alpha-D-mannose  (intracellular)
   Genes: BAA13334_I03086 or BAA13334_II01558
   KEGG R00885

15. GDP-mannose 4,6-hydro-lyase (GDP-4-dehydro-6-deoxy-D-mannose-forming), EC 4.2.1.47
   H2O + GDP-4-dehydro-6-deoxy-alpha-D-mannose(2-) <-> GDP-alpha-D-mannose  (intracellular)
   Genes: BAA13334_I03104
   KEGG R00888

16. GDP:D-mannose-1-phosphate guanylyltransferase, EC 2.7.7.22
   H(+) + GDP-alpha-D-mannose + phosphate <-> H(+) + GDP(2-) + alpha-D-mannose 1-phosphate(2-)  (intracellular)
   Genes: BAA13334_I03086 or BAA13334_II01558
   KEGG R00883

17. GDP-L-fucose:NADP+ 4-oxidoreductase (3,5-epimerizing), EC 1.1.1.271
   H(+) + GDP-4-dehydro-6-deoxy-alpha-D-mannose(2-) + NADPH <-> GDP-beta-L-fucose(2-) + NADP(+)  (intracellular)
   Genes: BAA13334_II01474
   KEGG R05692